One subsystem of AGORA2 Mycobacterium abscessus 5S 0708, a genome-scale metabolic model of Mycobacterium abscessus 5S 0708, version 2.01: 10 reactions and 15 genes.
Reactions are grouped by the subsystem they have in other AGORA2 strains.

- D-Glutamate <-> L-glutamate in the cytoplasm. glutamate racemase (EC 5.1.1.3), encoded by 1001730.3.910.peg.
- ATP + L-glutamate + Ammonium -> ADP + L-glutamine + H+ + phosphate in the cytoplasm. Glutamine Synthetase (EC 6.3.1.2), encoded by 1001730.3.1288_18.peg or 1001730.3.1305_18.peg.
- 2 L-glutamate + NADP+ <-> 2-Oxoglutarate + L-glutamine + H+ + NADPH in the cytoplasm. L-Glutamate:NADP+ oxidoreductase (transaminating) (EC 1.4.1.13), encoded by (HJ89_RS16640 or HJ89_RS04640) and HJ89_RS04635.
- 4-Aminobutanoate + 2-Oxoglutarate -> L-glutamate + Succinic semialdehyde in the cytoplasm. 4-aminobutyrate transaminase (EC 2.6.1.19), encoded by HJ89_RS08325 or HJ89_RS23035.
- L-glutamate + H+ -> 4-Aminobutanoate + CO2 in the cytoplasm. Glutamate Decarboxylase (EC 4.1.1.15), encoded by HJ89_RS10935.
- L-glutamate + H2O + NAD+ -> 2-Oxoglutarate + H+ + NADH + Ammonium in the cytoplasm. glutamate dehydrogenase (NAD) (EC 1.4.1.4), encoded by 1001730.3.1006_7.peg.
- L-glutamate + H2O + NADP+ <-> 2-Oxoglutarate + H+ + NADPH + Ammonium in the cytoplasm. glutamate dehydrogenase (NADP) (EC 1.4.1.4), encoded by 1001730.3.3035_8.peg.
- 2-Oxoglutarate + L-glutamine + H+ + NADH -> 2 L-glutamate + NAD+ in the cytoplasm. glutamate synthase (NADH2) (EC 1.4.1.13), encoded by 1001730.3.1787_1.peg or 1001730.3.4282_1.peg or 1001730.3.4283_2.peg.
- 1-Pyrroline-5-carboxylate + 2 H2O + NAD+ -> L-glutamate + H+ + NADH in the cytoplasm. 1-pyrroline-5-carboxylate dehydrogenase (EC 1.5.1.12), encoded by HJ89_RS21665.
- L-Glutamate 5-semialdehyde + H2O + NAD+ -> L-glutamate + 2 H+ + NADH in the cytoplasm. 1-pyrroline-5-carboxylate dehydrogenase (EC 1.5.1.12), encoded by HJ89_RS21665.

Subsystem: Glutamate metabolism